A KEGG organism pathway
Organism: Pseudomonas danubii JDS02PS016
Genes are placed on KEGG's reference pathway by orthology. The organism may not use every step.
Only part of this genome's gene assignments is listed here.

Reaction sequence 1 (genes listed for only part of it)
Step 1: GMP => Guanosine. GMP + H2O <=> Guanosine + Orthophosphate (R01227, EC 3.1.3.5). Catalysed by 5'/3'-nucleotidase: surE (PFZ56_11790).
Step 2: Guanosine <=> Guanine. Reaction R02147.
Step 3: Guanine => Xanthine. Guanine + H2O <=> Xanthine + Ammonia (R01676, EC 3.5.4.3). Catalysed by guanine deaminase: guaD (PFZ56_15260).
Step 4: Xanthine => Urate. Reaction R02103 or R02107.

Further reactions
- dUTP => dUMP. dUTP + H2O <=> dUMP + Diphosphate (R02100, EC 3.6.1.23). Catalysed by dUTP diphosphatase: dut (PFZ56_04745).
- dTMP => dTDP. ATP + dTMP <=> ADP + dTDP (R02094, EC 2.7.4.9). Catalysed by dTMP kinase: tmk (PFZ56_14785).
- IMP => Inosine. IMP + H2O <=> Inosine + Orthophosphate (R01126, EC 3.1.3.5). Catalysed by 5'/3'-nucleotidase: surE.
- AMP => Adenosine. AMP + H2O <=> Adenosine + Orthophosphate (R00183, EC 3.1.3.5). Catalysed by 5'/3'-nucleotidase: surE.
- Xanthosine 5'-phosphate => GMP. ATP + Xanthosine 5'-phosphate + Ammonia <=> AMP + Diphosphate + GMP (R01230, EC 6.3.5.2). Catalysed by GMP synthase (glutamine-hydrolysing): guaA (PFZ56_29405).
- Xanthosine 5'-phosphate => GMP. ATP + Xanthosine 5'-phosphate + L-Glutamine + H2O <=> AMP + Diphosphate + GMP + L-Glutamate (R01231, EC 6.3.5.2). Catalysed by GMP synthase (glutamine-hydrolysing): guaA.
- dGMP => Deoxyguanosine. dGMP + H2O <=> Deoxyguanosine + Orthophosphate (R01968, EC 3.1.3.5). Catalysed by 5'/3'-nucleotidase: surE.
- Uracil => UMP. UMP + Diphosphate <=> Uracil + 5-Phospho-alpha-D-ribose 1-diphosphate (R00966, EC 2.4.2.9). Catalysed by pyrimidine operon attenuation protein / uracil phosphoribosyltransferase: pyrR (PFZ56_03600).
- UMP => Uridine. UMP + H2O <=> Uridine + Orthophosphate (R00963, EC 3.1.3.5). Catalysed by 5'/3'-nucleotidase: surE.
- CMP => Cytidine. CMP + H2O <=> Cytidine + Orthophosphate (R00511, EC 3.1.3.5). Catalysed by 5'/3'-nucleotidase: surE.
- dUMP => dUDP. ATP + dUMP <=> ADP + dUDP (R02098, EC 2.7.4.9). Catalysed by dTMP kinase: tmk.
- dUMP => Deoxyuridine. dUMP + H2O <=> Deoxyuridine + Orthophosphate (R02102, EC 3.1.3.5). Catalysed by 5'/3'-nucleotidase: surE.
- dCMP => Deoxycytidine. dCMP + H2O <=> Deoxycytidine + Orthophosphate (R01664, EC 3.1.3.5). Catalysed by 5'/3'-nucleotidase: surE.
- dCTP => dUTP. dCTP + H2O <=> dUTP + Ammonia (R02325, EC 3.5.4.13). Catalysed by dCTP deaminase: dcd (PFZ56_12170).
- dTMP => Thymidine. dTMP + H2O <=> Thymidine + Orthophosphate (R01569, EC 3.1.3.5). Catalysed by 5'/3'-nucleotidase: surE.
- dTTP => dTMP. dTTP + H2O <=> dTMP + Diphosphate (R11323, EC 3.6.1.9). Catalysed by nucleoside triphosphate diphosphatase: mazG (PFZ56_27445).
- Xanthosine 5'-phosphate => Xanthosine. Xanthosine 5'-phosphate + H2O <=> Xanthosine + Orthophosphate (R02719, EC 3.1.3.5). Catalysed by 5'/3'-nucleotidase: surE.
- ATP => AMP. ATP + H2O <=> AMP + Diphosphate (R00087, EC 3.6.1.9). Catalysed by nucleoside triphosphate diphosphatase: mazG.
- GTP => GMP. GTP + H2O <=> GMP + Diphosphate (R00426, EC 3.6.1.9). Catalysed by nucleoside triphosphate diphosphatase: mazG.
- UTP => UMP. UTP + H2O <=> UMP + Diphosphate (R00662, EC 3.6.1.9). Catalysed by nucleoside triphosphate diphosphatase: mazG.
- CTP => CMP. CTP + H2O <=> CMP + Diphosphate (R00515, EC 3.6.1.9). Catalysed by nucleoside triphosphate diphosphatase: mazG.
- 2'-Deoxyinosine 5'-phosphate => Deoxyinosine. 2'-Deoxyinosine 5'-phosphate + H2O <=> Deoxyinosine + Orthophosphate (R12958, EC 3.1.3.5). Catalysed by 5'/3'-nucleotidase: surE.
- dAMP => Deoxyadenosine. dAMP + H2O <=> Deoxyadenosine + Orthophosphate (R02088, EC 3.1.3.5). Catalysed by 5'/3'-nucleotidase: surE.

Name of this pathway: Nucleotide metabolism - Pseudomonas danubii JDS02PS016
KEGG pathway pdan01232
Class: Pathway map
